Bacteria_sp_5 (MetabioinfomicsLab/Sanguineti_2025_code): glucosinolate biosynthesis from tryptophan
Organism: an organism or community that the file does not name
6 reactions and 1 gene.

1. L-Cysteine hydrogen-sulfide-lyase (deaminating; pyruvate-forming), EC 4.4.1.8, 4.4.1.13
   H2O + L-Cysteine -> H+ + Pyruvate + NH3 + H2S  (cytosol)

2. L-Cystine L-Cysteine-lyase (deaminating), EC 4.4.1.8, 4.4.1.13
   H2O + L-Cystine <-> Pyruvate + NH3 + Thiocysteine  (cytosol)

3. Cystathionine L-homocysteine-lyase (deaminating), EC 4.4.1.8, 4.4.1.13
   H2O + Cystathionine -> Pyruvate + NH3 + Homocysteine  (cytosol)
   Genes: mca_mca_bin_89263_contig_150162_1145_3

4. Selenocystathionine L-homocysteine-lyase (deaminating), EC 4.4.1.8, 4.4.1.13
   H2O + Selenocystathionine -> Pyruvate + NH3 + Selenohomocysteine  (cytosol)
   Genes: mca_mca_bin_89263_contig_150162_1145_3

5. RS-CH2-CH(NH3+)COO- thiol-lyase (deaminating), EC 4.4.1.8, 4.4.1.13
   H2O + H+ + S-Aryl-L-cysteine -> Pyruvate + NH3 + RSH  (cytosol)
   Genes: mca_mca_bin_89263_contig_150162_1145_3

6. L-cystathionine L-homocysteine-lyase (deaminating; pyruvate-forming), EC 4.4.1.8, 4.4.1.13
   H2O + (2R)-2-azaniumyl-4-{[(2R)-2-azaniumyl-2-carboxylatoethyl]sulfanyl}butanoate -> Pyruvate + NH3 + Homocysteine  (cytosol)
   Genes: mca_mca_bin_89263_contig_150162_1145_3